One subsystem of 53346.53 (emmamglass/Bacterial_Pathogens_GENRE_Database), a genome-scale metabolic model of Enterococcus mundtii: 3 reactions and 1 gene.
The model file names no subsystems; reactions are grouped by the subsystem or pathway that their identifiers have in BiGG, VMH, KEGG or MetaCyc, so a group may be only a fragment of its pathway.
The model names genes by KEGG entries, such as mpl:Mpal_1679. These are probably homologs, not this organism's own genes.

- Trinitrotoluene + 2 NADPH + 2 H+ ⇌ 4-Hydroxylamino-2,6-dinitrotoluene + H2O + 2 NADP in the cytosol. rxn07804 (EC 1.-.-.-), encoded by mpl:Mpal_1679.
- 2 NADH + 2 H+ + Trinitrotoluene ⇌ H2O + 2 NAD + 4-Hydroxylamino-2,6-dinitrotoluene in the cytosol. rxn07807 (EC 1.-.-.-), encoded by mpl:Mpal_1679.
- 2 NADH + 2 H+ + Trinitrotoluene ⇌ 2-Hydroxylamino-4,6-dinitrotoluene + H2O + 2 NAD in the cytosol. rxn07832 (EC 1.-.-.-), encoded by mpl:Mpal_1679.

Subsystem: Nitrotoluene degradation